Escherichia coli K12 SEED model (ModelSEED/ProjectNotebooks): Threonine and Homoserine Biosynthesis
Organism: Escherichia coli K-12
4 reactions and 5 genes.

1. L-Homoserine:NAD+ oxidoreductase (rxn01301), EC 1.1.1.3
   NAD + L-Homoserine <=> NADH + H+ + L-Aspartate4-semialdehyde  (cytosol)
   Genes: (peg.2) or (peg.3859)

2. O-Phospho-L-homoserine phospho-lyase (adding water) (rxn01069), EC 4.2.3.1
   H2O + O-Phospho-L-homoserine => Phosphate + H+ + L-Threonine  (cytosol)
   Genes: peg.4

3. ATP:L-aspartate 4-phosphotransferase (rxn00337), EC 2.7.2.4
   ATP + L-Aspartate + H+ <=> ADP + 4-Phospho-L-aspartate  (cytosol)
   Genes: (peg.2) or (peg.3859) or (peg.3933)

4. L-Aspartate-4-semialdehyde:NADP+ oxidoreductase (phosphorylating) (rxn01643), EC 1.2.1.11
   NADPH + 4-Phospho-L-aspartate => NADP + Phosphate + L-Aspartate4-semialdehyde  (cytosol)
   Genes: peg.3367

Genes: peg.2, peg.3859, peg.4, peg.3933, peg.3367